Mycolic acid biosynthesis - Pseudomonas simiae PICF7
KEGG pathway pff00074
Organism: Pseudomonas simiae PICF7 (Prokaryotes > Bacteria > other Gammaproteobacteria > Pseudomonas)
Projected from a reference pathway through KEGG orthologs, so not all of it need apply to this organism.
Only part of this genome's gene assignments is listed here.
Class: Metabolism > Lipid metabolism

## Reactions
  Apo-[acyl-carrier protein] => Acyl-carrier protein. CoA + Apo-[acyl-carrier protein] <=> Adenosine 3',5'-bisphosphate + Acyl-carrier protein (R01625, EC 2.7.8.7). Catalysed by enterobactin synthetase component D / holo-[acyl-carrier protein] synthase: PFLUOLIPICF715020.
